PlantCoreMetabolism v2.1.0 (corihart/Thesis_code): glyoxylatecycle
Organism: an organism or community that the file does not name
12 reactions.

1. ACONITATEDEHYDR-RXN:Aconitate hydratase (ACONITATEDEHYDR_RXN_c), EC 4.2.1.3
   Citrate <=> CIS-ACONITATE + H2O  (cytoplasm)

2. ACONITATEHYDR-RXN:NIL (ACONITATEHYDR_RXN_c), EC 4.2.1.3
   CIS-ACONITATE + H2O <=> THREO-DS-ISO-CITRATE  (cytoplasm)

3. ISOCIT-CLEAV-RXN:Isocitrate lyase (ISOCIT_CLEAV_RXN_x), EC 4.1.3.1
   THREO-DS-ISO-CITRATE => Succinate + Glyoxalate  (peroxisome)

4. MALSYN-RXN:NIL (MALSYN_RXN_x), EC 2.3.3.9
   H2O + Glyoxalate + ACETYL-COA => L-Malate + CO-A + H+  (peroxisome)

5. MALATE-DEH-RXN:Malate dehydrogenase (MALATE_DEH_RXN_x), EC 1.1.1.37
   L-Malate + NAD <=> OXALACETIC_ACID + NADH + H+  (peroxisome)

6. CITSYN-RXN:Citrate (si)-synthase (CITSYN_RXN_x), EC 2.3.3.1
   H2O + OXALACETIC_ACID + ACETYL-COA => Citrate + CO-A + H+  (peroxisome)

7. MALATE-DEH-RXN:Malate dehydrogenase (MALATE_DEH_RXN_c), EC 1.1.1.37
   L-Malate + NAD <=> OXALACETIC_ACID + NADH + H+  (cytoplasm)

8. MALATE-DEH-RXN:Malate dehydrogenase (MALATE_DEH_RXN_p), EC 1.1.1.37
   NAD + L-Malate <=> NADH + OXALACETIC_ACID + H+  (plastid)

9. MALATE-DEH-RXN:Malate dehydrogenase (MALATE_DEH_RXN_m), EC 1.1.1.37
   L-Malate + NAD <=> NADH + OXALACETIC_ACID + H+  (mitochondrion)

10. CITSYN-RXN:Citrate (si)-synthase (CITSYN_RXN_m), EC 2.3.3.1
   H2O + ACETYL-COA + OXALACETIC_ACID => CO-A + Citrate + H+  (mitochondrion)

11. ACONITATEDEHYDR-RXN:Aconitate hydratase (ACONITATEDEHYDR_RXN_m), EC 4.2.1.3
   Citrate <=> CIS-ACONITATE + H2O  (mitochondrion)

12. ACONITATEHYDR-RXN:NIL (ACONITATEHYDR_RXN_m), EC 4.2.1.3
   CIS-ACONITATE + H2O <=> THREO-DS-ISO-CITRATE  (mitochondrion)